One subsystem of EMBL GEMs Pseudoramibacter alactolyticus ATCC 23263, a genome-scale metabolic model of Pseudoramibacter alactolyticus ATCC 23263: 85 reactions and 15 genes.
The model file names no subsystems; reactions are grouped by the subsystem or pathway that their identifiers have in BiGG, VMH, KEGG or MetaCyc, so a group may be only a fragment of its pathway.

1. Acyl-(acyl carrier protein):phosphate acyltransferase (C12:0)
   Dodecanoyl-ACP (n-C12:0ACP) + H+ + Phosphate -> Acyl carrier protein + Dodecanoly-phosphate (n-C12:0)  (cytosol)

2. Acyl-phosphate:glycerol-3-phosphate acyltransferase (C12:0)
   Dodecanoly-phosphate (n-C12:0) + Glycerol 3-phosphate -> 1-dodecanoyl-sn-glycerol 3-phosphate + H+ + Phosphate  (cytosol)
   Genes: plsY or HMPREF0721_RS07920

3. 1-tetradecanoyl-sn-glycerol 3-phosphate O-acyltransferase (n-C12:0), EC 2.3.1.51
   1-dodecanoyl-sn-glycerol 3-phosphate + Dodecanoyl-ACP (n-C12:0ACP) -> Acyl carrier protein + 1,2-didodecanoyl-sn-glycerol 3-phosphate  (cytosol)
   Genes: HMPREF0721_RS07290

4. CDP-diacylglycerol synthetase (n-C12:0), EC 2.7.7.41
   CTP + H+ + 1,2-didodecanoyl-sn-glycerol 3-phosphate -> CDP-1,2-didodecanoylglycerol + Diphosphate  (cytosol)
   Genes: HMPREF0721_RS03465 or WP_040640216.1

5. Phosphatidylglycerol synthase (n-C12:0), EC 2.7.8.5
   CDP-1,2-didodecanoylglycerol + Glycerol 3-phosphate -> CMP + H+ + Phosphatidylglycerophosphate (didodecanoyl, n-C12:0)  (cytosol)
   Genes: pgsA

6. Phosphatidate phosphatase (n-C12:0)
   H2O + 1,2-didodecanoyl-sn-glycerol 3-phosphate -> 1,2-Diacyl-sn-glycerol (didodecanoyl, n-C12:0) + Phosphate  (cytosol)

7. Diacylglycerol kinase (n-C12:0)
   1,2-Diacyl-sn-glycerol (didodecanoyl, n-C12:0) + ATP -> ADP + H+ + 1,2-didodecanoyl-sn-glycerol 3-phosphate  (cytosol)
   Genes: HMPREF0721_RS06670

8. Acylphosphatase (C12:0)
   Dodecanoly-phosphate (n-C12:0) + H2O -> Dodecanoate (n-C12:0) + 2 H+ + Phosphate  (cytosol)
   Genes: HMPREF0721_RS08375

9. 2-acyl-glycerophospho-ethanolamine acyltransferase (n-C12:0)
   2-Acyl-sn-glycero-3-phosphoethanolamine (n-C12:0) + ATP + Dodecanoate (n-C12:0) -> AMP + Phosphatidylethanolamine (didodecanoyl, n-C12:0) + Diphosphate  (cytosol)
   Genes: HMPREF0721_RS06435

10. 2-acyl-glycerophospho-glycerol acyltransferase (n-C12:0)
   2-Acyl-sn-glycero-3-phosphoglycerol (n-C12:0) + ATP + Dodecanoate (n-C12:0) -> AMP + Phosphatidylglycerol (didodecanoyl, n-C12:0) + Diphosphate  (cytosol)
   Genes: HMPREF0721_RS06435

11. Acyl-(acyl carrier protein):phosphate acyltransferase (C14:1)
   H+ + Phosphate + Cis-tetradec-7-enoyl-[acyl-carrier protein] (n-C14:1) -> Acyl carrier protein + Tetradecanoyl-phosphate (n-C14:1)  (cytosol)

12. Acylphosphatase (C14:1)
   H2O + Tetradecanoyl-phosphate (n-C14:1) -> 2 H+ + Phosphate + Tetradecenoate (n-C14:1)  (cytosol)
   Genes: HMPREF0721_RS08375

13. 2-acyl-glycerophospho-ethanolamine acyltransferase (n-C14:1)
   2-Acyl-sn-glycero-3-phosphoethanolamine (n-C14:1) + ATP + Tetradecenoate (n-C14:1) -> AMP + Phosphatidylethanolamine (ditetradec-7-enoyl, n-C14:1) + Diphosphate  (cytosol)
   Genes: HMPREF0721_RS06435

14. 2-acyl-glycerophospho-glycerol acyltransferase (n-C14:1)
   2-Acyl-sn-glycero-3-phosphoglycerol (n-C14:1) + ATP + Tetradecenoate (n-C14:1) -> AMP + Phosphatidylglycerol (ditetradec-7-enoyl, n-C14:1) + Diphosphate  (cytosol)
   Genes: HMPREF0721_RS06435

15. Aldose reductase (acetol)
   Acetol + H+ + NADH -> (R)-Propane-1,2-diol + NAD+  (cytosol)
   Genes: HMPREF0721_RS04490 or HMPREF0721_RS05030

16. Diacylglycerol kinase (n-C14:0)
   1,2-Diacyl-sn-glycerol (ditetradecanoyl, n-C14:0) + ATP -> ADP + H+ + 1,2-ditetradecanoyl-sn-glycerol 3-phosphate  (cytosol)
   Genes: HMPREF0721_RS06670

17. CDP-diacylglycerol synthetase (n-C14:0), EC 2.7.7.41
   CTP + H+ + 1,2-ditetradecanoyl-sn-glycerol 3-phosphate -> CDP-1,2-ditetradecanoylglycerol + Diphosphate  (cytosol)
   Genes: HMPREF0721_RS03465 or WP_040640216.1

18. Phosphatidylglycerol synthase (n-C14:0)
   CDP-1,2-ditetradecanoylglycerol + Glycerol 3-phosphate -> CMP + H+ + Phosphatidylglycerophosphate (ditetradecanoyl, n-C14:0)  (cytosol)
   Genes: pgsA

19. Diacylglycerol kinase (n-C16:0), EC 2.7.1.107
   1,2-Diacyl-sn-glycerol (dihexadecanoyl, n-C16:0) + ATP -> ADP + H+ + 1,2-dihexadecanoyl-sn-glycerol 3-phosphate  (cytosol)
   Genes: HMPREF0721_RS06670

20. CDP-diacylglycerol synthetase (n-C16:0), EC 2.7.7.41
   CTP + H+ + 1,2-dihexadecanoyl-sn-glycerol 3-phosphate -> CDP-1,2-dihexadecanoylglycerol + Diphosphate  (cytosol)
   Genes: HMPREF0721_RS03465 or WP_040640216.1

21. Phosphatidylglycerol synthase (n-C16:0), EC 2.7.8.5
   CDP-1,2-dihexadecanoylglycerol + Glycerol 3-phosphate -> CMP + H+ + Phosphatidylglycerophosphate (dihexadecanoyl, n-C16:0)  (cytosol)
   Genes: pgsA

22. Diacylglycerol kinase (n-C16:1)
   1,2-Diacyl-sn-glycerol (dihexadec-9-enoyl, n-C16:1) + ATP -> ADP + H+ + 1,2-dihexadec-9-enoyl-sn-glycerol 3-phosphate  (cytosol)
   Genes: HMPREF0721_RS06670

23. CDP-diacylglycerol synthetase (n-C16:1), EC 2.7.7.41
   CTP + H+ + 1,2-dihexadec-9-enoyl-sn-glycerol 3-phosphate -> CDP-1,2-dihexadec-9-enoylglycerol + Diphosphate  (cytosol)
   Genes: HMPREF0721_RS03465 or WP_040640216.1

24. Phosphatidylglycerol synthase (n-C16:1), EC 2.7.8.5
   CDP-1,2-dihexadec-9-enoylglycerol + Glycerol 3-phosphate -> CMP + H+ + Phosphatidylglycerophosphate (dihexadec-9-enoyl, n-C16:1)  (cytosol)
   Genes: pgsA

25. Diacylglycerol kinase (n-C18:1)
   1,2-Diacyl-sn-glycerol (dioctadec-11-enoyl, n-C18:1) + ATP -> ADP + H+ + 1,2-dioctadec-11-enoyl-sn-glycerol 3-phosphate  (cytosol)
   Genes: HMPREF0721_RS06670

26. CDP-diacylglycerol synthetase (n-C18:1), EC 2.7.7.41
   CTP + H+ + 1,2-dioctadec-11-enoyl-sn-glycerol 3-phosphate -> CDP-1,2-dioctadec-11-enoylglycerol + Diphosphate  (cytosol)
   Genes: HMPREF0721_RS03465 or WP_040640216.1

27. Phosphatidylglycerol synthase (n-C18:1), EC 2.7.8.5
   CDP-1,2-dioctadec-11-enoylglycerol + Glycerol 3-phosphate -> CMP + H+ + Phosphatidylglycerophosphate (dioctadec-11-enoyl, n-C18:1)  (cytosol)
   Genes: pgsA

28. Lysophospholipase L2 (2-acylglycerophosphotidate, n-C12:0), EC 3.1.1.5
   2-dodecanoyl-sn-glycerol 3-phosphate + H2O -> Dodecanoate (n-C12:0) + Glycerol 3-phosphate + 2 H+  (cytosol)

29. Glycerol-3-phosphate acyltransferase (C12:0), EC 2.3.1.15
   Dodecanoyl-ACP (n-C12:0ACP) + Glycerol 3-phosphate -> 1-dodecanoyl-sn-glycerol 3-phosphate + Acyl carrier protein  (cytosol)
   Genes: plsX

30. Glycerol-3-phosphate acyltransferase (C14:0), EC 2.3.1.15
   Glycerol 3-phosphate + Myristoyl-ACP (n-C14:0ACP) -> 1-tetradecanoyl-sn-glycerol 3-phosphate + Acyl carrier protein  (cytosol)
   Genes: plsX

31. 1-tetradecanoyl-sn-glycerol 3-phosphate O-acyltransferase (n-C14:0), EC 2.3.1.51
   1-tetradecanoyl-sn-glycerol 3-phosphate + Myristoyl-ACP (n-C14:0ACP) -> Acyl carrier protein + 1,2-ditetradecanoyl-sn-glycerol 3-phosphate  (cytosol)
   Genes: HMPREF0721_RS07290

32. Glycerol-3-phosphate acyltransferase (C16:0), EC 2.3.1.15
   Glycerol 3-phosphate + Palmitoyl-ACP (n-C16:0ACP) -> 1-hexadecanoyl-sn-glycerol 3-phosphate + Acyl carrier protein  (cytosol)
   Genes: plsX or plsY

33. 1-hexadecanoyl-sn-glycerol 3-phosphate O-acyltransferase (n-C16:0), EC 2.3.1.51
   1-hexadecanoyl-sn-glycerol 3-phosphate + Palmitoyl-ACP (n-C16:0ACP) -> Acyl carrier protein + 1,2-dihexadecanoyl-sn-glycerol 3-phosphate  (cytosol)
   Genes: HMPREF0721_RS07290

34. Glycerol-3-phosphate acyltransferase (C16:1), EC 2.3.1.15
   Glycerol 3-phosphate + Cis-hexadec-9-enoyl-[acyl-carrier protein] (n-C16:1) -> 1-hexadec-9-enoyl-sn-glycerol 3-phosphate + Acyl carrier protein  (cytosol)
   Genes: plsX or plsY

35. 1-hexadec-7-enoyl-sn-glycerol 3-phosphate O-acyltransferase (n-C16:1), EC 2.3.1.51
   1-hexadec-9-enoyl-sn-glycerol 3-phosphate + Cis-hexadec-9-enoyl-[acyl-carrier protein] (n-C16:1) -> Acyl carrier protein + 1,2-dihexadec-9-enoyl-sn-glycerol 3-phosphate  (cytosol)
   Genes: HMPREF0721_RS07290

36. Glycerol-3-phosphate acyltransferase (C18:0), EC 2.3.1.15
   Glycerol 3-phosphate + Octadecanoyl-ACP (n-C18:0ACP) -> 1-octadecanoyl-sn-glycerol 3-phosphate + Acyl carrier protein  (cytosol)
   Genes: plsX or plsY

37. 1-octadecanoyl-sn-glycerol 3-phosphate O-acyltransferase (n-C18:0), EC 2.3.1.51
   1-octadecanoyl-sn-glycerol 3-phosphate + Octadecanoyl-ACP (n-C18:0ACP) -> Acyl carrier protein + 1,2-dioctadecanoyl-sn-glycerol 3-phosphate  (cytosol)
   Genes: HMPREF0721_RS07290

38. CDP-diacylglycerol synthetase (n-C18:0), EC 2.7.7.41
   CTP + H+ + 1,2-dioctadecanoyl-sn-glycerol 3-phosphate -> CDP-1,2-dioctadecanoylglycerol + Diphosphate  (cytosol)
   Genes: HMPREF0721_RS03465 or WP_040640216.1

39. Phosphatidylglycerol synthase (n-C18:0), EC 2.7.8.5
   CDP-1,2-dioctadecanoylglycerol + Glycerol 3-phosphate -> CMP + H+ + Phosphatidylglycerophosphate (dioctadecanoyl, n-C18:0)  (cytosol)
   Genes: pgsA

40. Glycerol-3-phosphate acyltransferase (C18:1), EC 2.3.1.15
   Glycerol 3-phosphate + Cis-octadec-11-enoyl-[acyl-carrier protein] (n-C18:1) -> 1-octadec-11-enoyl-sn-glycerol 3-phosphate + Acyl carrier protein  (cytosol)
   Genes: plsX or plsY

41. 1-octadec-7-enoyl-sn-glycerol 3-phosphate O-acyltransferase (n-C18:1), EC 2.3.1.51
   1-octadec-11-enoyl-sn-glycerol 3-phosphate + Cis-octadec-11-enoyl-[acyl-carrier protein] (n-C18:1) -> Acyl carrier protein + 1,2-dioctadec-11-enoyl-sn-glycerol 3-phosphate  (cytosol)
   Genes: HMPREF0721_RS07290

42. Glycerol-3-phosphate dehydrogenase (NAD), EC 1.1.1.94
   Glycerol 3-phosphate + NAD+ <-> Dihydroxyacetone phosphate + H+ + NADH  (cytosol)
   Genes: HMPREF0721_RS07580 or HMPREF0721_RS01445 or HMPREF0721_RS10335

43. Glycerol-3-phosphate dehydrogenase (NADP), EC 1.1.1.94
   Dihydroxyacetone phosphate + H+ + NADPH -> Glycerol 3-phosphate + NADP+  (cytosol)
   Genes: HMPREF0721_RS07580

44. Lysophospholipase L2 (2-acylglycerophosphoglycerol, n-C12:0)
   2-Acyl-sn-glycero-3-phosphoglycerol (n-C12:0) + H2O -> Dodecanoate (n-C12:0) + Glycerophosphoglycerol + H+  (cytosol)

45. Glycerophosphodiester phosphodiesterase (Glycerophosphoglycerol), EC 3.1.4.46
   Glycerophosphoglycerol + H2O -> Glycerol + Glycerol 3-phosphate + H+  (cytosol)

46. Lysophospholipase L2 (2-acylglycerophosphoglycerol, n-C14:0)
   2-Acyl-sn-glycero-3-phosphoglycerol (n-C14:0) + H2O -> Glycerophosphoglycerol + H+ + Tetradecanoate (n-C14:0)  (cytosol)

47. 2-acyl-glycerophospho-ethanolamine acyltransferase (n-C14:0)
   2-Acyl-sn-glycero-3-phosphoethanolamine (n-C14:0) + ATP + Tetradecanoate (n-C14:0) -> AMP + Phosphatidylethanolamine (ditetradecanoyl, n-C14:0) + Diphosphate  (cytosol)
   Genes: HMPREF0721_RS06435

48. 2-acyl-glycerophospho-glycerol acyltransferase (n-C14:0)
   2-Acyl-sn-glycero-3-phosphoglycerol (n-C14:0) + ATP + Tetradecanoate (n-C14:0) -> AMP + Phosphatidylglycerol (ditetradecanoyl, n-C14:0) + Diphosphate  (cytosol)
   Genes: HMPREF0721_RS06435

49. Lysophospholipase L2 (2-acylglycerophosphoglycerol, n-C16:0)
   2-Acyl-sn-glycero-3-phosphoglycerol (n-C16:0) + H2O -> Glycerophosphoglycerol + H+ + Hexadecanoate (n-C16:0)  (cytosol)

50. 2-acyl-glycerophospho-ethanolamine acyltransferase (n-C16:0), EC 2.3.1.40
   2-Acyl-sn-glycero-3-phosphoethanolamine (n-C16:0) + ATP + Hexadecanoate (n-C16:0) -> AMP + Phosphatidylethanolamine (dihexadecanoyl, n-C16:0) + Diphosphate  (cytosol)
   Genes: HMPREF0721_RS06435

51. 2-acyl-glycerophospho-glycerol acyltransferase (n-C16:0)
   2-Acyl-sn-glycero-3-phosphoglycerol (n-C16:0) + ATP + Hexadecanoate (n-C16:0) -> AMP + Phosphatidylglycerol (dihexadecanoyl, n-C16:0) + Diphosphate  (cytosol)
   Genes: HMPREF0721_RS06435

52. Lysophospholipase L2 (2-acylglycerophosphoglycerol, n-C16:1)
   2-Acyl-sn-glycero-3-phosphoglycerol (n-C16:1) + H2O -> Glycerophosphoglycerol + H+ + Hexadecenoate (n-C16:1)  (cytosol)

53. 2-acyl-glycerophospho-ethanolamine acyltransferase (n-C16:1)
   2-Acyl-sn-glycero-3-phosphoethanolamine (n-C16:1) + ATP + Hexadecenoate (n-C16:1) -> AMP + Phosphatidylethanolamine (dihexadec-9enoyl, n-C16:1) + Diphosphate  (cytosol)
   Genes: HMPREF0721_RS06435

54. 2-acyl-glycerophospho-glycerol acyltransferase (n-C16:1)
   2-Acyl-sn-glycero-3-phosphoglycerol (n-C16:1) + ATP + Hexadecenoate (n-C16:1) -> AMP + Phosphatidylglycerol (dihexadec-9-enoyl, n-C16:1) + Diphosphate  (cytosol)
   Genes: HMPREF0721_RS06435

55. Lysophospholipase L2 (2-acylglycerophosphoglycerol, n-C18:0)
   2-Acyl-sn-glycero-3-phosphoglycerol (n-C18:0) + H2O -> Glycerophosphoglycerol + H+ + Octadecanoate (n-C18:0)  (cytosol)

56. 2-acyl-glycerophospho-ethanolamine acyltransferase (n-C18:0), EC 2.3.1.40
   2-Acyl-sn-glycero-3-phosphoethanolamine (n-C18:0) + ATP + Octadecanoate (n-C18:0) -> AMP + Phosphatidylethanolamine (dioctadecanoyl, n-C18:0) + Diphosphate  (cytosol)
   Genes: HMPREF0721_RS06435

57. 2-acyl-glycerophospho-glycerol acyltransferase (n-C18:0)
   2-Acyl-sn-glycero-3-phosphoglycerol (n-C18:0) + ATP + Octadecanoate (n-C18:0) -> AMP + Phosphatidylglycerol (dioctadecanoyl, n-C18:0) + Diphosphate  (cytosol)
   Genes: HMPREF0721_RS06435

58. Lysophospholipase L2 (2-acylglycerophosphoglycerol, n-C18:1)
   2-Acyl-sn-glycero-3-phosphoglycerol (n-C18:1) + H2O -> Glycerophosphoglycerol + H+ + Octadecenoate (n-C18:1)  (cytosol)

59. 2-acyl-glycerophospho-ethanolamine acyltransferase (n-C18:1)
   2-Acyl-sn-glycero-3-phosphoethanolamine (n-C18:1) + ATP + Octadecenoate (n-C18:1) -> AMP + Phosphatidylethanolamine (dioctadec-11-enoyl, n-C18:1) + Diphosphate  (cytosol)
   Genes: HMPREF0721_RS06435

60. 2-acyl-glycerophospho-glycerol acyltransferase (n-C18:1)
   2-Acyl-sn-glycero-3-phosphoglycerol (n-C18:1) + ATP + Octadecenoate (n-C18:1) -> AMP + Phosphatidylglycerol (dioctadec-11-enoyl, n-C18:1) + Diphosphate  (cytosol)
   Genes: HMPREF0721_RS06435

61. Phosphatidate phosphatase (periplasmic, n-C14:0)
   H2O + 1,2-ditetradecanoyl-sn-glycerol 3-phosphate -> 1,2-Diacyl-sn-glycerol (ditetradecanoyl, n-C14:0) + Phosphate  (periplasm)

62. Phosphatidate phosphatase (periplasmic, n-C16:0), EC 3.1.3.4
   H2O + 1,2-dihexadecanoyl-sn-glycerol 3-phosphate -> 1,2-Diacyl-sn-glycerol (dihexadecanoyl, n-C16:0) + Phosphate  (periplasm)

63. Phosphatidate phosphatase (periplasmic, n-C16:1)
   H2O + 1,2-dihexadec-9-enoyl-sn-glycerol 3-phosphate -> 1,2-Diacyl-sn-glycerol (dihexadec-9-enoyl, n-C16:1) + Phosphate  (periplasm)

64. Phosphatidate phosphatase (periplasmic, n-C18:1)
   H2O + 1,2-dioctadec-11-enoyl-sn-glycerol 3-phosphate -> 1,2-Diacyl-sn-glycerol (dioctadec-11-enoyl, n-C18:1) + Phosphate  (periplasm)

65. Phosphatidylglycerol phosphate phosphatase (periplasm, n-C14:0), EC 3.1.3.27
   H2O + Phosphatidylglycerophosphate (didodecanoyl, n-C12:0) -> Phosphatidylglycerol (didodecanoyl, n-C12:0) + Phosphate  (periplasm)

66. Phospholipase A1 (phosphatidylglycerol, n-C12:0) (periplasm)
   H2O + Phosphatidylglycerol (didodecanoyl, n-C12:0) -> 2-Acyl-sn-glycero-3-phosphoglycerol (n-C12:0) + Dodecanoate (n-C12:0) + H+  (periplasm)

67. Phosphatidylglycerol phosphate phosphatase (periplasm, n-C14:0)
   H2O + Phosphatidylglycerophosphate (ditetradecanoyl, n-C14:0) -> Phosphatidylglycerol (ditetradecanoyl, n-C14:0) + Phosphate  (periplasm)

68. Phospholipase A1 (phosphatidylglycerol, n-C14:0) (periplasm)
   H2O + Phosphatidylglycerol (ditetradecanoyl, n-C14:0) -> 2-Acyl-sn-glycero-3-phosphoglycerol (n-C14:0) + H+ + Tetradecanoate (n-C14:0)  (periplasm)

69. Phosphatidylglycerol phosphate phosphatase (periplasm, n-C16:0), EC 3.1.3.27
   H2O + Phosphatidylglycerophosphate (dihexadecanoyl, n-C16:0) -> Phosphatidylglycerol (dihexadecanoyl, n-C16:0) + Phosphate  (periplasm)

70. Phospholipase A1 (phosphatidylglycerol, n-C16:0) (periplasm)
   H2O + Phosphatidylglycerol (dihexadecanoyl, n-C16:0) -> 2-Acyl-sn-glycero-3-phosphoglycerol (n-C16:0) + H+ + Hexadecanoate (n-C16:0)  (periplasm)

71. Phosphatidylglycerol phosphate phosphatase (periplasm, n-C16:1), EC 3.1.3.27
   H2O + Phosphatidylglycerophosphate (dihexadec-9-enoyl, n-C16:1) -> Phosphatidylglycerol (dihexadec-9-enoyl, n-C16:1) + Phosphate  (periplasm)

72. Phospholipase A1 (phosphatidylglycerol, n-C16:1) (periplasm)
   H2O + Phosphatidylglycerol (dihexadec-9-enoyl, n-C16:1) -> 2-Acyl-sn-glycero-3-phosphoglycerol (n-C16:1) + H+ + Hexadecenoate (n-C16:1)  (periplasm)

73. Phosphatidylglycerol phosphate phosphatase (periplasm, n-C18:0), EC 3.1.3.27
   H2O + Phosphatidylglycerophosphate (dioctadecanoyl, n-C18:0) -> Phosphatidylglycerol (dioctadecanoyl, n-C18:0) + Phosphate  (periplasm)

74. Phospholipase A1 (phosphatidylglycerol, n-C18:0) (periplasm)
   H2O + Phosphatidylglycerol (dioctadecanoyl, n-C18:0) -> 2-Acyl-sn-glycero-3-phosphoglycerol (n-C18:0) + H+ + Octadecanoate (n-C18:0)  (periplasm)

75. Phosphatidylglycerol phosphate phosphatase (periplasm, n-C18:1), EC 3.1.3.27
   H2O + Phosphatidylglycerophosphate (dioctadec-11-enoyl, n-C18:1) -> Phosphatidylglycerol (dioctadec-11-enoyl, n-C18:1) + Phosphate  (periplasm)

76. Phospholipase A1 (phosphatidylglycerol, n-C18:1) (periplasm)
   H2O + Phosphatidylglycerol (dioctadec-11-enoyl, n-C18:1) -> 2-Acyl-sn-glycero-3-phosphoglycerol (n-C18:1) + H+ + Octadecenoate (n-C18:1)  (periplasm)

77. Phospholipase A1 (phosphatidate, n-C12:0) (periplasm), EC 3.1.1.32
   H2O + 1,2-didodecanoyl-sn-glycerol 3-phosphate -> 2-dodecanoyl-sn-glycerol 3-phosphate + Dodecanoate (n-C12:0)  (periplasm)

78. Phospholipase A1 (phosphatidylethanolamine, n-C12:0) (periplasm)
   H2O + Phosphatidylethanolamine (didodecanoyl, n-C12:0) -> 2-Acyl-sn-glycero-3-phosphoethanolamine (n-C12:0) + Dodecanoate (n-C12:0) + H+  (periplasm)

79. Phospholipase A1 (phosphatidylethanolamine, n-C14:0) (periplasm)
   H2O + Phosphatidylethanolamine (ditetradecanoyl, n-C14:0) -> 2-Acyl-sn-glycero-3-phosphoethanolamine (n-C14:0) + H+ + Tetradecanoate (n-C14:0)  (periplasm)

80. Phospholipase A1 (phosphatidylethanolamine, n-C14:1) (periplasm)
   H2O + Phosphatidylethanolamine (ditetradec-7-enoyl, n-C14:1) -> 2-Acyl-sn-glycero-3-phosphoethanolamine (n-C14:1) + H+ + Tetradecenoate (n-C14:1)  (periplasm)

81. Phospholipase A1 (phosphatidylethanolamine, n-C16:0) (periplasm), EC 3.1.1.32
   H2O + Phosphatidylethanolamine (dihexadecanoyl, n-C16:0) -> 2-Acyl-sn-glycero-3-phosphoethanolamine (n-C16:0) + H+ + Hexadecanoate (n-C16:0)  (periplasm)

82. Phospholipase A1 (phosphatidylethanolamine, n-C16:1) (periplasm)
   H2O + Phosphatidylethanolamine (dihexadec-9enoyl, n-C16:1) -> 2-Acyl-sn-glycero-3-phosphoethanolamine (n-C16:1) + H+ + Hexadecenoate (n-C16:1)  (periplasm)

83. Phospholipase A1 (phosphatidylethanolamine, n-C18:0) (periplasm), EC 3.1.1.32
   H2O + Phosphatidylethanolamine (dioctadecanoyl, n-C18:0) -> 2-Acyl-sn-glycero-3-phosphoethanolamine (n-C18:0) + H+ + Octadecanoate (n-C18:0)  (periplasm)

84. Phospholipase A1 (phosphatidylethanolamine, n-C18:1) (periplasm)
   H2O + Phosphatidylethanolamine (dioctadec-11-enoyl, n-C18:1) -> 2-Acyl-sn-glycero-3-phosphoethanolamine (n-C18:1) + H+ + Octadecenoate (n-C18:1)  (periplasm)

85. Phospholipase A1 (phosphatidylglycerol, n-C14:1) (periplasm)
   H2O + Phosphatidylglycerol (ditetradec-7-enoyl, n-C14:1) -> 2-Acyl-sn-glycero-3-phosphoglycerol (n-C14:1) + H+ + Tetradecenoate (n-C14:1)  (periplasm)

Subsystem: Glycerophospholipid metabolism